One subsystem of Tepidimicrobiaceae_MAG_09__testmultiplegenomes_RAST_fbamodel_SEED_model (TheMEMOLab/SalmonMicrobialGenomeAtlas_SMGA), a genome-scale metabolic model of an organism or community that the file does not name: 9 reactions and 8 genes.
The model file names no subsystems; reactions are grouped by the subsystem or pathway that their identifiers have in BiGG, VMH, KEGG or MetaCyc, so a group may be only a fragment of its pathway.

- NADP + 5-Methyltetrahydrofolate <=> NADPH + H+ + 5-10-Methylenetetrahydrofolate in the cytosol_0. 5-methyltetrahydrofolate:NADP+ oxidoreductase (EC 1.5.1.20), encoded by Tepidimicrobiaceae_MAG_09__testmultiplegenomes.RAST.CDS.1061.
- NADP + 5-10-Methylenetetrahydrofolate <=> NADPH + 5-10-Methenyltetrahydrofolate in the cytosol_0. 5,10-methylenetetrahydrofolate:NADP+ oxidoreductase (EC 1.5.1.5), encoded by Tepidimicrobiaceae_MAG_09__testmultiplegenomes.RAST.CDS.1228.
- H2O + 5-10-Methenyltetrahydrofolate <=> H+ + 10-Formyltetrahydrofolate in the cytosol_0. 5,10-Methenyltetrahydrofolate 5-hydrolase(decyclizing) (EC 3.5.4.9), encoded by Tepidimicrobiaceae_MAG_09__testmultiplegenomes.RAST.CDS.1228.
- NH3 + 5-10-Methenyltetrahydrofolate => 2 H+ + 5-Formiminotetrahydrofolate in the cytosol_0. 5-Formiminotetrahydrofolate ammonia-lyase (cyclizing) (EC 4.3.1.4), encoded by Tepidimicrobiaceae_MAG_09__testmultiplegenomes.RAST.CDS.818.
- 2 H+ + Tetrahydrofolate + N-Formyl-GAR <=> H2O + 5-10-Methenyltetrahydrofolate + GAR in the cytosol_0. rxn03005 (EC 2.1.2.2), encoded by Tepidimicrobiaceae_MAG_09__testmultiplegenomes.RAST.CDS.953.
- H2O + 5-10-Methenyltetrahydrofolate <=> H+ + 5-Formyltetrahydrofolate in the cytosol_0. S Aminomethyldihydrolipoylprotein 6S tetrahydrofolate aminomethyltransferase ammonia forming (EC 2.1.2.10), encoded by Tepidimicrobiaceae_MAG_09__testmultiplegenomes.RAST.CDS.1579.
- ATP + 5-Formyltetrahydrofolate => ADP + Phosphate + 5-10-Methenyltetrahydrofolate in the cytosol_0. 5-Formyltetrahydrofolate cyclo-ligase (ADP-forming) (EC 6.3.3.2), encoded by Tepidimicrobiaceae_MAG_09__testmultiplegenomes.RAST.CDS.1904.
- Folate + 2 H+ + 2 NADPH => Tetrahydrofolate + 2 NADP in the cytosol_0. 5 6 7 8 tetrahydrofolate NADP plus oxidoreductase (EC 1.5.1.3), encoded by unknown gene.
- ATP + Formate + Tetrahydrofolate => ADP + Phosphate + 10-Formyltetrahydrofolate in the cytosol_0. Formate:tetrahydrofolate ligase (ADP-forming) (EC 6.3.4.3), encoded by Tepidimicrobiaceae_MAG_09__testmultiplegenomes.RAST.CDS.138 or Tepidimicrobiaceae_MAG_09__testmultiplegenomes.RAST.CDS.770.

Genes: Tepidimicrobiaceae_MAG_09__testmultiplegenomes.RAST.CDS.1061, Tepidimicrobiaceae_MAG_09__testmultiplegenomes.RAST.CDS.1228, Tepidimicrobiaceae_MAG_09__testmultiplegenomes.RAST.CDS.818, Tepidimicrobiaceae_MAG_09__testmultiplegenomes.RAST.CDS.1904, Tepidimicrobiaceae_MAG_09__testmultiplegenomes.RAST.CDS.138, Tepidimicrobiaceae_MAG_09__testmultiplegenomes.RAST.CDS.770, Tepidimicrobiaceae_MAG_09__testmultiplegenomes.RAST.CDS.953, Tepidimicrobiaceae_MAG_09__testmultiplegenomes.RAST.CDS.1579

Subsystem: One carbon pool by folate